One subsystem of Path2Models BMID000000142510, a genome-scale metabolic model of Simiduia agarivorans (strain DSM 21679 / JCM 13881 / BCRC 17597 / SA1): 27 reactions and 44 genes.
The model assigns no subsystems; reactions are grouped by the KEGG pathway of their KEGG reaction, so a group may be only a fragment of its pathway. Arrows are two-way because the pipeline did not curate directions.

- ADP + phosphate + succinyl-CoA(5-) <-> CoA + succinate(2-) + ATP in the intracellular. Succinate:CoA ligase (ADP-forming) (EC 6.2.1.4, 6.2.1.5), encoded by M5M_00170 or M5M_00175.
- H(+) + succinate(2-) + FAD <-> H(+) + FADH2 + fumarate(2-) in the intracellular. Succinate:(acceptor) oxidoreductase (EC 1.3.5.1, 1.3.99.1), encoded by M5M_00195 or M5M_00200 or M5M_00205 or M5M_00210.
- H2O + fumarate(2-) <-> (S)-malate in the intracellular. (S)-malate hydro-lyase (fumarate-forming) (EC 4.2.1.2), encoded by M5M_08180.
- H(+) + NADH(2-) + oxaloacetate <-> NAD(+) + (S)-malate in the intracellular. (S)-malate:NAD+ oxidoreductase (EC 1.1.1.299, 1.1.1.37, 1.1.1.38), encoded by M5M_03600.
- succinyl-CoA(5-) + (S)-malate <-> (S)-malyl-CoA + succinate(2-) in the intracellular. succinyl-CoA:malate CoA-transferase (EC 2.8.3.-), encoded by M5M_00170 or M5M_00175.
- H(+) + NADH(2-) + acetoacetyl-CoA(4-) <-> (S)-3-hydroxybutanoyl-CoA(4-) + NAD(+) in the intracellular. (S)-3-Hydroxybutanoyl-CoA:NAD+ oxidoreductase (EC 1.1.1.157, 1.1.1.211, 1.1.1.35), encoded by M5M_01685 or M5M_08495 or M5M_18535.
- H2O + crotonoyl-CoA(4-) <-> (S)-3-hydroxybutanoyl-CoA(4-) in the intracellular. (S)-3-Hydroxybutanoyl-CoA hydro-lyase (EC 4.2.1.-, 4.2.1.116, 4.2.1.17, 4.2.1.55), encoded by M5M_01685 or M5M_04885 or M5M_08495 or M5M_18535.
- H(+) + NADH(2-) + (6R)-5,10-methylenetetrahydrofolate <-> 5-methyltetrahydrofolate(2-) + NAD(+) in the intracellular. 5-methyltetrahydrofolate:NAD+ oxidoreductase (EC 1.5.1.20), encoded by M5M_13680.
- H2O + cis-aconitate(3-) <-> isocitrate(3-) in the intracellular. isocitrate hydro-lyase (cis-aconitate-forming) (EC 4.2.1.3), encoded by M5M_00445.
- CO(2) + 2-oxoglutarate + NADPH <-> NADP(+) + isocitrate(3-) in the intracellular. Isocitrate:NADP+ oxidoreductase (decarboxylating) (EC 1.1.1.42), encoded by M5M_03030 or M5M_03140.
- H(+) + malonyl-CoA(5-) + NADPH <-> CoA + 3-oxopropanoate + NADP(+) in the intracellular. 3-oxopropanoate:NADP+ oxidoreductase (CoA-malonylating) (EC 1.2.1.-, 1.2.1.18, 1.2.1.75), encoded by M5M_01990 or M5M_10610.
- (6R)-5,10-methylenetetrahydrofolate + NADP(+) <-> (6R)-5,10-methenyltetrahydrofolate + NADPH in the intracellular. 5,10-methylenetetrahydrofolate:NADP+ oxidoreductase (EC 1.5.1.5), encoded by M5M_00895.
- H2O + (6R)-5,10-methenyltetrahydrofolate <-> H(+) + 10-formyltetrahydrofolate(2-) in the intracellular. 5,10-Methenyltetrahydrofolate 5-hydrolase (decyclizing) (EC 3.5.4.9, 6.3.4.3), encoded by M5M_00895.
- ATP + formate + (6S)-5,6,7,8-tetrahydrofolate <-> 10-formyltetrahydrofolate(2-) + ADP + phosphate in the intracellular. Formate:tetrahydrofolate ligase (ADP-forming) (EC 3.5.4.9, 6.3.4.3), encoded by M5M_05605 or M5M_15615.
- H2O + cis-aconitate(3-) <-> citrate in the intracellular. citrate hydro-lyase (cis-aconitate-forming) (EC 4.2.1.3, 4.2.1.4), encoded by M5M_00445.
- CoA + citrate + ATP <-> acetyl-CoA(4-) + oxaloacetate + ADP + phosphate in the intracellular. acetyl-CoA:oxaloacetate C-acetyltransferase [(pro-S)-carboxymethyl-forming, ADP-phosphorylating] (EC 2.3.3.8, 4.1.3.6), encoded by M5M_00215.
- diphosphate(3-) + AMP + acetyl-CoA(4-) <-> CoA + acetate + ATP in the intracellular. Acetate:CoA ligase (AMP-forming) (EC 6.2.1.1), encoded by M5M_10150.
- CoA + acetoacetyl-CoA(4-) <-> 2 acetyl-CoA(4-) in the intracellular. Acetyl-CoA:acetyl-CoA C-acetyltransferase (EC 2.3.1.16, 2.3.1.9), encoded by M5M_08505 or M5M_08510 or M5M_15125 or M5M_17725 or M5M_19170.
- H(+) + malonyl-CoA(5-) + ADP + phosphate <-> acetyl-CoA(4-) + ATP + bicarbonate in the intracellular. Acetyl-CoA:carbon-dioxide ligase (ADP-forming) (EC 6.4.1.2), encoded by M5M_00610 or M5M_05180 or M5M_09535 or M5M_09540.
- pyruvate + ATP + bicarbonate <-> H(+) + oxaloacetate + ADP + phosphate in the intracellular. Pyruvate:carbon-dioxide ligase (ADP-forming) (EC 6.4.1.1), encoded by M5M_00810 or M5M_00815.
- H(+) + oxaloacetate + phosphate <-> CO(2) + H2O + phosphoenolpyruvate in the intracellular. phosphate:oxaloacetate carboxy-lyase (adding phosphate;phosphoenolpyruvate-forming) (EC 4.1.1.31), encoded by M5M_11040 or M5M_13255.
- H(+) + CO(2) + reduced ferredoxin + acetyl-CoA(4-) <-> CoA + oxidized ferredoxin + pyruvate in the intracellular. pyruvate:ferredoxin 2-oxidoreductase (CoA-acetylating) (EC 1.2.7.-, 1.2.7.1), encoded by M5M_00180 or M5M_05835.
- 2 H(+) + CO(2) + 2 reduced ferredoxin + succinyl-CoA(5-) <-> CoA + 2 oxidized ferredoxin + 2-oxoglutarate in the intracellular. 2-oxoglutarate:ferredoxin oxidoreductase (decarboxylating) (EC 1.2.7.3), encoded by M5M_00180 or M5M_00185 or M5M_00190.
- H2O + pyruvate + ATP <-> 2 H(+) + AMP + phosphoenolpyruvate + phosphate in the intracellular. ATP:pyruvate,water phosphotransferase (EC 2.7.9.2), encoded by M5M_10930 or M5M_19505.
- succinyl-CoA(5-) <-> (R)-methylmalonyl-CoA(5-) in the intracellular. (R)-Methylmalonyl-CoA CoA-carbonylmutase (EC 5.4.99.2), encoded by M5M_16465.
- (R)-methylmalonyl-CoA(5-) <-> (S)-methylmalonyl-CoA(5-) in the intracellular. Methylmalonyl-CoA epimerase (EC 5.1.99.1), encoded by M5M_16460.
- H2O + acryloyl-CoA(4-) <-> 3-hydroxypropanoyl-CoA(4-) in the intracellular. 3-Hydroxypropionyl-CoA hydro-lyase (EC 4.2.1.116, 4.2.1.17), encoded by M5M_01685 or M5M_04885 or M5M_08495 or M5M_18535.

Subsystem: Carbon fixation pathways in prokaryotes